One subsystem of Lactobacillus johnsonii strain UMNLJ114 (Tjmoutinho/Lactobacillus), a genome-scale metabolic model of Lactobacillus johnsonii: 18 reactions and 25 genes.
The model file names no subsystems; reactions are grouped by the subsystem or pathway that their identifiers have in BiGG, VMH, KEGG or MetaCyc, so a group may be only a fragment of its pathway.

reaction | equation | compartment | EC | gene rule | PMID
ATP:oxaloacetate carboxy-lyase (transphosphorylating;phosphoenolpyruvate-forming) | ATP + Oxaloacetate => ADP + CO2 + Phosphoenolpyruvate | cytosol | 4.1.1.49 | 33959_._337_._peg_._1595 | -
ITP:oxaloacetate carboxy-lyase (adding ITP; phosphoenolpyruvate-forming) | Oxaloacetate + ITP <=> CO2 + Phosphoenolpyruvate + IDP | cytosol | 4.1.1.32 | 33959_._337_._peg_._478 | -
ATP:pyruvate 2-O-phosphotransferase | ATP + Pyruvate <=> ADP + Phosphoenolpyruvate + H+ | cytosol | 2.7.1.40 | 33959_._337_._peg_._771 | -
2-phospho-D-glycerate hydro-lyase (phosphoenolpyruvate-forming) | 2-Phospho-D-glycerate <=> H2O + Phosphoenolpyruvate | cytosol | 4.2.1.11 | 33959_._337_._peg_._247 or 33959_._337_._peg_._322 | -
Salicin 6-phosphate glucohydrolase | H2O + Salicin-6P => beta-D-Glucose 6-phosphate + Saligenin | cytosol | 3.2.1.86 | (33959_._337_._peg_._1358 or 33959_._337_._peg_._1364 or 33959_._337_._peg_._1369 or 33959_._337_._peg_._1674 or 33959_._337_._peg_._535 or 33959_._337_._peg_._665) or (33959_._337_._peg_._1358 or 33959_._337_._peg_._1364 or 33959_._337_._peg_._1369 or 33959_._337_._peg_._1674 or 33959_._337_._peg_._535 or 33959_._337_._peg_._665) | -
beta-D-Glucose 6-phosphate ketol-isomerase | beta-D-Glucose 6-phosphate <=> D-fructose-6-phosphate | cytosol | 5.3.1.9 | 33959_._337_._peg_._1177 | -
alpha-D-Glucose 6-phosphate ketol-isomerase | D-glucose-6-phosphate <=> beta-D-Glucose 6-phosphate | cytosol | 5.1.3.15, 5.3.1.9 | 33959_._337_._peg_._1177 | -
D-Glyceraldehyde-3-phosphate:NAD+ oxidoreductase(phosphorylating) | NAD + Phosphate + Glyceraldehyde3-phosphate <=> NADH + H+ + 1,3-Bisphospho-D-glycerate | cytosol | 1.2.1.12, 1.2.1.59 | 33959_._337_._peg_._319 | -
ATP:3-phospho-D-glycerate 1-phosphotransferase | ATP + 3-Phosphoglycerate <=> ADP + 1,3-Bisphospho-D-glycerate | cytosol | 2.7.2.3 | 33959_._337_._peg_._320 | -
GTP:oxaloacetate carboxy-lyase (adding GTP;phosphoenolpyruvate-forming) | Oxaloacetate + GTP => CO2 + GDP + Phosphoenolpyruvate | cytosol | 4.1.1.32 | 33959_._337_._peg_._478 | -
(S)-Lactate:NAD+ oxidoreductase | NAD + L-Lactate <=> NADH + Pyruvate + H+ | cytosol | 1.1.1.27 | (33959_._337_._peg_._1650 or 33959_._337_._peg_._2007 or 33959_._337_._peg_._233 or 33959_._337_._peg_._66) or (33959_._337_._peg_._1650 or 33959_._337_._peg_._2007 or 33959_._337_._peg_._233 or 33959_._337_._peg_._66) | -
pyruvate:thiamin diphosphate acetaldehydetransferase (decarboxylating) | Pyruvate + TPP + H+ => CO2 + 2-Hydroxyethyl-ThPP | cytosol | 1.2.4.1, 2.2.1.6, 4.1.1.1 | 33959_._337_._peg_._933 | -
D-glyceraldehyde-3-phosphate aldose-ketose-isomerase | Glyceraldehyde3-phosphate <=> Glycerone-phosphate | cytosol | 5.3.1.1 | 33959_._337_._peg_._321 | -
Arbutin 6-phosphate glucohydrolase | H2O + Arbutin-6P => Quinol + beta-D-Glucose 6-phosphate | cytosol | 3.2.1.86 | (33959_._337_._peg_._1358 or 33959_._337_._peg_._1364 or 33959_._337_._peg_._1369 or 33959_._337_._peg_._1674 or 33959_._337_._peg_._535 or 33959_._337_._peg_._665) or (33959_._337_._peg_._1358 or 33959_._337_._peg_._1364 or 33959_._337_._peg_._1369 or 33959_._337_._peg_._1674 or 33959_._337_._peg_._535 or 33959_._337_._peg_._665) | -
2-Phospho-D-glycerate 2,3-phosphomutase | 2-Phospho-D-glycerate <=> 3-Phosphoglycerate | cytosol | 5.4.2.1, 5.4.2.11, 5.4.2.12 | 33959_._337_._peg_._1134 or 33959_._337_._peg_._1911 | -
Ethanol:NAD+ oxidoreductase | NAD + Ethanol <=> NADH + H+ + Acetaldehyde | cytosol | 1.1.1.1, 1.1.1.71 | 33959_._337_._peg_._1670 or 33959_._337_._peg_._1670 | -
alpha-D-Glucose 1-phosphate 1,6-phosphomutase | Glucose-1-phosphate <=> D-glucose-6-phosphate | cytosol | 5.4.2.2, 5.4.2.5 | 33959_._337_._peg_._1338 | -
D-glucose 1-epimerase | D-Glucose <=> beta-D-Glucose | cytosol | 5.1.3.3 | 33959_._337_._peg_._307 | -

Subsystem: Glycolysis / Gluconeogenesis